Path2Models BMID000000142721: Limonene and pinene degradation
Organism: Burkholderia pseudomallei 1026b
3 reactions and 5 genes.
The model assigns no subsystems; reactions are grouped by the KEGG pathway of their KEGG reaction, so a group may be only a fragment of its pathway. Arrows are two-way because the pipeline did not curate directions.

reaction | equation | compartment | EC | gene rule | PMID
MNXR4546_i: Aldehyde:NAD+ oxidoreductase | H2O + perillyl aldehyde + NAD(+) ⇌ 2 H(+) + NADH(2-) + perillate | intracellular | 1.2.1.3 | BP1026B_I2519 or BP1026B_II1555 | -
MNXR4971_i: trans-2-Methyl-5-isopropylhexa-2,5-dienoyl-CoA hydro-lyase | 3-Hydroxy-2,6-dimethyl-5-methylene-heptanoyl-CoA ⇌ trans-2-Methyl-5-isopropylhexa-2,5-dienoyl-CoA + H2O | intracellular | 4.2.1.17 | BP1026B_I0065 or BP1026B_I0261 or BP1026B_I3115 | -
MNXR1023_i: cis-2-Methyl-5-isopropylhexa-2,5-dienoyl-CoA hydro-lyase | 3-Hydroxy-2,6-dimethyl-5-methylene-heptanoyl-CoA ⇌ cis-2-Methyl-5-isopropylhexa-2,5-dienoyl-CoA + H2O | intracellular | 4.2.1.17 | BP1026B_I0065 or BP1026B_I0261 or BP1026B_I3115 | -